A KEGG organism pathway
Organism: Thamnophis sirtalis (common garter snake) (Eukaryotes > Animals > Reptiles > Squamata)
Genes are placed on KEGG's reference pathway by orthology. The organism may not use every step.
Only part of this genome's gene assignments is listed here. (part 8 of 12)

Further reactions:
  Folinic acid <=> 5,10-Methenyltetrahydrofolate. ATP + Folinic acid + H+ <=> ADP + Orthophosphate + 5,10-Methenyltetrahydrofolate (R02301, EC 6.3.3.2). Catalysed by 5-formyltetrahydrofolate cyclo-ligase: MTHFS (106553845).
  5,10-Methenyltetrahydrofolate <=> 5-Formiminotetrahydrofolate. 5-Formiminotetrahydrofolate + H+ <=> 5,10-Methenyltetrahydrofolate + Ammonia (R02302, EC 4.3.1.4). Catalysed by glutamate formiminotransferase / formiminotetrahydrofolate cyclodeaminase: FTCD.
  Tetrahydrofolate <=> 10-Formyltetrahydrofolate. L-Methionyl-tRNA + 10-Formyltetrahydrofolate <=> Tetrahydrofolate + N-Formylmethionyl-tRNA (R03940, EC 2.1.2.9). Catalysed by methionyl-tRNA formyltransferase: MTFMT (106541621).
  Tetrahydrofolate <=> 5,10-Methenyltetrahydrofolate. 5'-Phosphoribosylglycinamide + 5,10-Methenyltetrahydrofolate + H2O <=> 5'-Phosphoribosyl-N-formylglycinamide + Tetrahydrofolate (R04326, EC 2.1.2.2). Catalysed by phosphoribosylamine--glycine ligase / phosphoribosylglycinamide formyltransferase / phosphoribosylformylglycinamidine cyclo-ligase: 106546638, 106552129.
  Folate <=> Tetrahydrofolate. Tetrahydrofolate + 2 NADP+ <=> Folate + 2 NADPH + 2 H+ (R00940, EC 1.5.1.3). Catalysed by dihydrofolate reductase: DHFR.
  Dihydrofolate <=> Folate. Dihydrofolate + NADP+ <=> Folate + NADPH + H+ (R02236, EC 1.5.1.3). Catalysed by dihydrofolate reductase: DHFR.
  L-Methionine <=> 4-Methylthio-2-oxobutanoic acid. L-Methionine + H2O + Oxygen <=> 4-Methylthio-2-oxobutanoic acid + Ammonia + Hydrogen peroxide (R00648, EC 1.4.3.2). Catalysed by L-amino-acid oxidase: 106539221, 106544367, 106555017.
  Methanethiol <=> Hydrogen sulfide. Methanethiol + Oxygen + H2O <=> Hydrogen sulfide + Formaldehyde + Hydrogen peroxide (R01851, EC 1.8.3.4). Catalysed by methanethiol oxidase: 106540604, 106540613.
  Thiosulfate <=> Sulfite. Thiosulfate + Cyanide ion <=> Sulfite + Thiocyanate (R01931, EC 2.8.1.1). Catalysed by thiosulfate/3-mercaptopyruvate sulfurtransferase: TST, MPST.
  ADP <=> AMP. ADP + H2O <=> AMP + Orthophosphate (R00122, EC 3.6.1.5). Catalysed by apyrase: ENTPD1, ENTPD3, ENTPD8.
  AMP <=> Adenosine. ATP + Adenosine <=> ADP + AMP (R00185, EC 2.7.1.20). Catalysed by adenosine kinase: ADK (106546041).
  Adenosine <=> Adenine. Adenosine + Orthophosphate <=> Adenine + alpha-D-Ribose 1-phosphate (R01561, EC 2.4.2.1). Catalysed by purine-nucleoside phosphorylase: PNP.
  AMP <=> Adenine. AMP + Diphosphate <=> Adenine + 5-Phospho-alpha-D-ribose 1-diphosphate (R00190, EC 2.4.2.7). Catalysed by adenine phosphoribosyltransferase: APRT (106553135).
  P1,P4-Bis(5'-adenosyl)tetraphosphate <=> ATP. P1,P4-Bis(5'-adenosyl)tetraphosphate + H2O <=> ATP + AMP (R00184, EC 3.6.1.17). Catalysed by bis(5'-nucleosidyl)-tetraphosphatase: NUDT2 (106555387).
  ATP <=> AMP. ATP + H2O <=> AMP + Diphosphate (R00087, EC 3.6.1.9). Catalysed by ectonucleotide pyrophosphatase/phosphodiesterase family member 1/3: ENPP3, 106544191.
  ATP <=> 3',5'-Cyclic AMP. ATP <=> 3',5'-Cyclic AMP + Diphosphate (R00089, EC 4.6.1.1). Catalysed by adenylate cyclase 1: ADCY1; adenylate cyclase 2: ADCY2; adenylate cyclase 3: ADCY3; adenylate cyclase 4: ADCY4; adenylate cyclase 5: ADCY5; adenylate cyclase 6: 106539925; adenylate cyclase 7: ADCY7; adenylate cyclase 8: 106542281; adenylate cyclase 9: ADCY9.
  3',5'-Cyclic AMP <=> AMP. 3',5'-Cyclic AMP + H2O <=> AMP (R00191, EC 3.1.4.17, 3.1.4.53). Catalysed by cAMP-specific phosphodiesterase 4: PDE4B (106538328), PDE4C (106554907), PDE4D (106556924); cGMP-inhibited 3',5'-cyclic phosphodiesterase B: PDE3B; dual 3',5'-cyclic-AMP and -GMP phosphodiesterase 11: PDE11A; calcium/calmodulin-dependent 3',5'-cyclic nucleotide phosphodiesterase: PDE1B, 106545759, PDE1C, PDE1A; high affinity cAMP-specific 3',5'-cyclic phosphodiesterase 7: PDE7A (106540918), PDE7B (106541552); high affinity cAMP-specific and IBMX-insensitive 3',5'-cyclic phosphodiesterase 8: PDE8B (106539005); cAMP and cAMP-inhibited cGMP 3',5'-cyclic phosphodiesterase 10: PDE10A; cGMP-inhibited 3',5'-cyclic phosphodiesterase A: PDE3A.
  dATP <=> dADP. dATP + Pyruvate <=> dADP + Phosphoenolpyruvate (R01138, EC 2.7.1.40). Catalysed by pyruvate kinase: PKM; pyruvate kinase isozymes R/L: PKLR.
  dADP <=> dAMP. ATP + dAMP <=> ADP + dADP (R01547, EC 2.7.4.3). Catalysed by adenylate kinase: AK7, 106542100, AK5, AK8, AK1, AK4, AK2, 106556974; adenylate kinase: AK6; adenylate/nucleoside-diphosphate kinase: 106541504, AK9.
  dAMP <=> Deoxyadenosine. dAMP + H2O <=> Deoxyadenosine + Orthophosphate (R02088, EC 3.1.3.5, 3.1.3.89). Catalysed by 5'-nucleotidase: NT5C1B, NT5C1A, NT5M, 106549899, NT5C, NT5C2, 106556858; 5'-deoxynucleotidase: HDDC2; 5'-nucleotidase: NT5E.
  Deoxyadenosine <=> Deoxyinosine. Deoxyadenosine + H2O <=> Deoxyinosine + Ammonia (R02556, EC 3.5.4.4). Catalysed by adenosine deaminase: ADA; adenosine deaminase CECR1: ADA2.
  Deoxyadenosine <=> Adenine. Deoxyadenosine + Orthophosphate <=> Adenine + 2-Deoxy-D-ribose 1-phosphate (R02557, EC 2.4.2.1). Catalysed by purine-nucleoside phosphorylase: PNP.
  dAMP <=> Deoxyadenosine. ATP + Deoxyadenosine <=> ADP + dAMP (R02089, EC 2.7.1.76). Catalysed by deoxycitidine/deoxyadenosine/deoxyguanosine kinase: DCK.
  Sulfite <=> Sulfate. Sulfite + Oxygen + H2O <=> Sulfate + Hydrogen peroxide (R00533, EC 1.8.3.1). Catalysed by sulfite oxidase: SUOX (106539739).
  Hydrogen sulfide <=> S-Sulfanylglutathione. Hydrogen sulfide + Glutathione + Quinone <=> S-Sulfanylglutathione + Hydroquinone (R11929, EC 1.8.5.8). Catalysed by eukaryotic sulfide quinone oxidoreductase: SQOR (106543411).
  S-Sulfanylglutathione <=> Sulfite. S-Sulfanylglutathione + Oxygen + H2O <=> Glutathione + Sulfite (R08678, EC 1.13.11.18). Catalysed by sulfur dioxygenase: ETHE1 (106548103).
  Cob(I)yrinate a,c diamide <=> Adenosyl cobyrinate a,c diamide. Cob(I)yrinate a,c diamide + ATP <=> Adenosyl cobyrinate a,c diamide + Triphosphate (R05220, EC 2.5.1.17). Catalysed by cob(I)alamin adenosyltransferase: MMAB.
  1-(5'-Phosphoribosyl)-5-amino-4-imidazolecarboxamide <=> 5-Amino-4-imidazolecarboxyamide. 1-(5'-Phosphoribosyl)-5-amino-4-imidazolecarboxamide + Diphosphate <=> 5-Amino-4-imidazolecarboxyamide + 5-Phospho-alpha-D-ribose 1-diphosphate (R04378, EC 2.4.2.7). Catalysed by adenine phosphoribosyltransferase: APRT.
  Hypoxanthine <=> Deoxyinosine. Deoxyinosine + Orthophosphate <=> Hypoxanthine + 2-Deoxy-D-ribose 1-phosphate (R02748, EC 2.4.2.1). Catalysed by purine-nucleoside phosphorylase: PNP.
  IMP <=> Hypoxanthine. IMP + Diphosphate <=> Hypoxanthine + 5-Phospho-alpha-D-ribose 1-diphosphate (R01132, EC 2.4.2.8). Catalysed by hypoxanthine phosphoribosyltransferase: HPRT1.
  IMP <=> GMP. IMP + Ammonia + NADP+ <=> GMP + NADPH + H+ (R01134, EC 1.7.1.7). Catalysed by GMP reductase: GMPR2 (106541696).
  Dimethylallyl diphosphate <=> tRNA containing 6-isopentenyladenosine. Dimethylallyl diphosphate + tRNA adenine <=> Diphosphate + tRNA containing 6-isopentenyladenosine (R01122, EC 2.5.1.75). Catalysed by tRNA dimethylallyltransferase: TRIT1 (106550654).
  3-Methyl-2-oxobutanoic acid <=> [Dihydrolipoyllysine-residue (2-methylpropanoyl)transferase] S-(2-methylpropanoyl)dihydrolipoyllysine. 3-Methyl-2-oxobutanoic acid + Enzyme N6-(lipoyl)lysine <=> [Dihydrolipoyllysine-residue (2-methylpropanoyl)transferase] S-(2-methylpropanoyl)dihydrolipoyllysine + CO2 (R01701, EC 1.2.4.4). Catalysed by 2-oxoisovalerate dehydrogenase E1 component subunit alpha: BCKDHA; 2-oxoisovalerate dehydrogenase E1 component subunit beta: BCKDHB.
  2-Oxobutanoate <=> 2-(alpha-Hydroxypropyl)thiamine diphosphate. 2-Oxobutanoate + Thiamin diphosphate <=> 2-(alpha-Hydroxypropyl)thiamine diphosphate + CO2 (R10996, EC 1.2.4.4). Catalysed by 2-oxoisovalerate dehydrogenase E1 component subunit alpha: BCKDHA; 2-oxoisovalerate dehydrogenase E1 component subunit beta: BCKDHB.
  2-(alpha-Hydroxypropyl)thiamine diphosphate <=> Enzyme N6-(S-propyldihydrolipoyl)lysine. 2-(alpha-Hydroxypropyl)thiamine diphosphate + Enzyme N6-(lipoyl)lysine <=> Enzyme N6-(S-propyldihydrolipoyl)lysine + Thiamin diphosphate (R10997, EC 1.2.4.4). Catalysed by 2-oxoisovalerate dehydrogenase E1 component subunit alpha: BCKDHA; 2-oxoisovalerate dehydrogenase E1 component subunit beta: BCKDHB.
  (S)-3-Methyl-2-oxopentanoic acid <=> [Dihydrolipoyllysine-residue (2-methylpropanoyl)transferase] S-(2-methylbutanoyl)dihydrolipoyllysine. (S)-3-Methyl-2-oxopentanoic acid + Enzyme N6-(lipoyl)lysine <=> [Dihydrolipoyllysine-residue (2-methylpropanoyl)transferase] S-(2-methylbutanoyl)dihydrolipoyllysine + CO2 (R04225, EC 1.2.4.4). Catalysed by 2-oxoisovalerate dehydrogenase E1 component subunit alpha: BCKDHA; 2-oxoisovalerate dehydrogenase E1 component subunit beta: BCKDHB.
  (S)-2-Methylbutanoyl-CoA <=> [Dihydrolipoyllysine-residue (2-methylpropanoyl)transferase] S-(2-methylbutanoyl)dihydrolipoyllysine. (S)-2-Methylbutanoyl-CoA + Enzyme N6-(dihydrolipoyl)lysine <=> CoA + [Dihydrolipoyllysine-residue (2-methylpropanoyl)transferase] S-(2-methylbutanoyl)dihydrolipoyllysine (R03174, EC 2.3.1.168). Catalysed by 2-oxoisovalerate dehydrogenase E2 component (dihydrolipoyl transacylase): DBT.
  D-Fructose <=> D-Fructose 6-phosphate. ATP + D-Fructose <=> ADP + D-Fructose 6-phosphate (R00760, EC 2.7.1.1). Catalysed by hexokinase: 106539501, 106541043, HK3, HKDC1, HK1.
  D-Fructose <=> D-Fructose 1-phosphate. ATP + D-Fructose <=> ADP + D-Fructose 1-phosphate (R00866, EC 2.7.1.3). Catalysed by ketohexokinase: KHK (106545882).
  D-Fructose 1-phosphate <=> Glycerone phosphate. D-Fructose 1-phosphate <=> Glycerone phosphate + D-Glyceraldehyde (R02568, EC 4.1.2.13). Catalysed by fructose-bisphosphate aldolase, class I: ALDOA, ALDOB, 106556343.
  beta-D-Glucose <=> beta-D-Glucose 6-phosphate. ATP + beta-D-Glucose <=> ADP + beta-D-Glucose 6-phosphate (R01600, EC 2.7.1.1, 2.7.1.2). Catalysed by hexokinase: 106539501, 106541043, HK3, HKDC1, HK1; glucokinase: GCK.
  beta-D-Glucose <=> beta-D-Glucose 6-phosphate. beta-D-Glucose + ADP <=> beta-D-Glucose 6-phosphate + AMP (R09086, EC 2.7.1.147). Catalysed by ADP-dependent glucokinase: ADPGK.
  alpha-D-Glucose <=> Dextrin. Dextrin + H2O <=> D-Glucose + Dextrin (R01791, EC 3.2.1.3). Catalysed by maltase-glucoamylase: SI (106544207).
  alpha-D-Glucose 6-phosphate <=> alpha-D-Glucose. alpha-D-Glucose 6-phosphate + H2O <=> alpha-D-Glucose + Orthophosphate (R01788, EC 3.1.3.9). Catalysed by glucose-6-phosphatase: 106540287, 106540289, G6PC3 (106552367).
  (Man)1 (Ser/Thr)1 <=> (GlcNAc)1 (Man)1 (Ser/Thr)1. UDP-N-acetyl-D-glucosamine + G13027 <=> UDP + G13026 (R07619, EC 2.4.1.-). Catalysed by beta-1,2-N-acetylglucosaminyltransferase: POMGNT1 (106540928).
  (GlcNAc)1 (Man)1 (Ser/Thr)1 <=> (GlcNAc)2 (Man)1 (Ser/Thr)1. UDP-N-acetyl-D-glucosamine + G13026 <=> UDP + G13028 (R07621, EC 2.4.1.-). Catalysed by mannosyl alpha-1,6-glycoprotein beta-1,6-N-acetyl-glucosaminyltransferase, isozyme B: MGAT5B.
  CTP <=> CMP. CTP + H2O <=> CMP + Diphosphate (R00515, EC 3.6.1.9, 3.6.1.-). Catalysed by ectonucleotide pyrophosphatase/phosphodiesterase family member 1/3: ENPP3, 106544191; putative bifunctional nucleoside triphosphate pyrophosphatase / methyltransferase: ASMTL (106547815).
  CMP <=> Cytidine. CMP + H2O <=> Cytidine + Orthophosphate (R00511, EC 3.1.3.5, 3.1.3.91). Catalysed by 5'-nucleotidase: NT5C1B, NT5C1A, NT5M, 106549899, NT5C, NT5C2, 106556858; 5'-nucleotidase: NT5E; 7-methylguanosine nucleotidase: NT5C3A (106538068), NT5C3B (106538253).
  Cytidine <=> Uridine. Cytidine + H2O <=> Uridine + Ammonia (R01878, EC 3.5.4.5). Catalysed by cytidine deaminase: CDA (106540075).
  Uracil <=> Pseudouridine 5'-phosphate. Uracil + D-Ribose 5-phosphate <=> Pseudouridine 5'-phosphate + H2O (R01055, EC 4.2.1.70). Catalysed by pseudouridylate synthase / pseudouridine kinase: 106557364.
  CMP <=> Cytidine. ATP + Cytidine <=> ADP + CMP (R00513, EC 2.7.1.48). Catalysed by uridine kinase: UCKL1 (106545897), UCK1 (106551447), 106555431.
  CMP <=> Cytidine. UTP + Cytidine <=> UDP + CMP (R00516). Catalysed by uridine kinase: UCKL1, UCK1, 106555431.
  CMP <=> Cytidine. GTP + Cytidine <=> GDP + CMP (R00517, EC 2.7.1.48). Catalysed by uridine kinase: UCKL1, UCK1, 106555431.
  CMP <=> Cytidine. dATP + Cytidine <=> dADP + CMP (R01548). Catalysed by uridine kinase: UCKL1, UCK1, 106555431.
  CMP <=> Cytidine. dGTP + Cytidine <=> dGDP + CMP (R02091). Catalysed by uridine kinase: UCKL1, UCK1, 106555431.
  CMP <=> Cytidine. dCTP + Cytidine <=> dCDP + CMP (R02371). Catalysed by uridine kinase: UCKL1, UCK1, 106555431.
  CMP <=> Cytidine. dUTP + Cytidine <=> dUDP + CMP (R02372). Catalysed by uridine kinase: UCKL1, UCK1, 106555431.
  CTP <=> CDP. CTP + H2O <=> CDP + Orthophosphate (R00569, EC 3.6.1.5). Catalysed by apyrase: ENTPD1, ENTPD3, ENTPD8.
  CDP <=> CMP. ATP + CMP <=> ADP + CDP (R00512, EC 2.7.4.14). Catalysed by UMP-CMP kinase: CMPK1; UMP-CMP kinase 2, mitochondrial: CMPK2.
  CDP <=> CMP. CDP + H2O <=> CMP + Orthophosphate (R00514, EC 3.6.1.5). Catalysed by apyrase: ENTPD1, ENTPD3, ENTPD8.
  dCTP <=> dCMP. dCTP + H2O <=> dCMP + Diphosphate (R01668, EC 3.6.1.12). Catalysed by dCTP diphosphatase: DCTPP1 (106557264).
  UTP <=> UDP. UTP + H2O <=> UDP + Orthophosphate (R00159, EC 3.6.1.5). Catalysed by apyrase: ENTPD1, ENTPD3, ENTPD8.
  dUDP <=> dUMP. ATP + dUMP <=> ADP + dUDP (R02098, EC 2.7.4.9). Catalysed by dTMP kinase: DTYMK.
  dUMP <=> dCMP. dCMP + H2O <=> dUMP + Ammonia (R01663, EC 3.5.4.12). Catalysed by dCMP deaminase: DCTD (106537733).
  L-Lysine + Biotin <=> Biocytin. Biocytin + H2O <=> Biotin + L-Lysine (R01077, EC 3.5.1.12). Catalysed by biotinidase: BTD (106545056).
  D-Proline <=> 1-Pyrroline-2-carboxylate. D-Proline + Oxygen <=> 1-Pyrroline-2-carboxylate + Hydrogen peroxide (R02894, EC 1.4.3.3). Catalysed by D-amino-acid oxidase: DAO.
  Cadaverine <=> 5-Aminopentanal. Cadaverine + H2O + Oxygen <=> 5-Aminopentanal + Ammonia + Hydrogen peroxide (R06740, EC 1.4.3.21). Catalysed by primary-amine oxidase: 106538514, 106538515, 106538516, AOC3 (106540290), 106540291.
  L-Serine <=> 5,10-Methylenetetrahydromethanopterin. L-Serine + 5,6,7,8-Tetrahydromethanopterin <=> 5,10-Methylenetetrahydromethanopterin + Glycine + H2O (R09099, EC 2.1.2.1). Catalysed by glycine hydroxymethyltransferase: SHMT2, SHMT1.
  Chitin <=> N-Acetyl-D-glucosamine. Chitin + H2O <=> N-Acetyl-D-glucosamine + Chitin (R01206, EC 3.2.1.14). Catalysed by chitinase: 106540196.
  N-Acetyl-D-glucosamine <=> N-Acetyl-D-mannosamine (R01207, EC 5.1.3.8). Catalysed by N-acylglucosamine 2-epimerase: RENBP (106555409).
  Chitin <=> Chitobiose. Chitin + H2O <=> Chitobiose + Chitin (R02334, EC 3.2.1.14). Catalysed by chitinase: 106540196.
  Chitobiose <=> N-Acetyl-D-glucosamine. Chitobiose + H2O <=> 2 N-Acetyl-D-glucosamine (R00022, EC 3.2.1.52). Catalysed by hexosaminidase: HEXB, HEXA.
  Uroporphyrinogen I <=> Coproporphyrinogen I. Uroporphyrinogen I <=> Coproporphyrinogen I + 4 CO2 (R04972, EC 4.1.1.37). Catalysed by uroporphyrinogen decarboxylase: UROD.
  Heme <=> Biliverdin. Heme + 3 [Reduced NADPH---hemoprotein reductase] + 3 Oxygen <=> Biliverdin + CO + Fe2+ + 3 [Oxidized NADPH---hemoprotein reductase] + 3 H2O (R00311, EC 1.14.14.18). Catalysed by heme oxygenase 1: HMOX1 (106538506); heme oxygenase 2: HMOX2 (106556179).
  Heme <=> Cytochrome c. Cytochrome c <=> Apocytochrome c + Heme (R02480, EC 4.4.1.17). Catalysed by cytochrome c heme-lyase: HCCS (106545327).
  Heme <=> Heme O. Heme + H2O + trans,trans-Farnesyl diphosphate <=> Heme O + Diphosphate (R07411, EC 2.5.1.141). Catalysed by heme o synthase: COX10 (106538976).
  Heme O <=> Heme A. Heme O + H2O + 2 Acceptor <=> Heme A + 2 Reduced acceptor (R07412, EC 1.17.99.9). Catalysed by heme a synthase: COX15 (106537849).
  L-Proline <=> Hydroxyproline. L-Proline + 2-Oxoglutarate + Oxygen <=> Hydroxyproline + Succinate + CO2 (R01252, EC 1.14.11.2). Catalysed by prolyl 4-hydroxylase: P4HA1 (106542664), P4HA3 (106544985), P4HA2 (106548062).
  Hydroxyproline <=> L-1-Pyrroline-3-hydroxy-5-carboxylate. Hydroxyproline + NAD+ <=> L-1-Pyrroline-3-hydroxy-5-carboxylate + NADH + H+ (R03291, EC 1.5.1.2). Catalysed by pyrroline-5-carboxylate reductase: PYCR1.
  Hydroxyproline <=> L-1-Pyrroline-3-hydroxy-5-carboxylate. Hydroxyproline + NADP+ <=> L-1-Pyrroline-3-hydroxy-5-carboxylate + NADPH + H+ (R03293, EC 1.5.1.2). Catalysed by pyrroline-5-carboxylate reductase: PYCR1.
  Hydroxyproline <=> L-1-Pyrroline-3-hydroxy-5-carboxylate. Hydroxyproline + Quinone <=> L-1-Pyrroline-3-hydroxy-5-carboxylate + Hydroquinone (R03295, EC 1.5.5.3). Catalysed by hydroxyproline dehydrogenase: PRODH2 (106555418).
  alpha-D-Ribose 1-phosphate <=> D-Ribose 5-phosphate (R01057, EC 5.4.2.2, 5.4.2.7). Catalysed by phosphoglucomutase: PGM1; phosphoglucomutase / phosphopentomutase: PGM2.
  UMP <=> UTP. UTP + H2O <=> UMP + Diphosphate (R00662, EC 3.6.1.9, 3.6.1.-). Catalysed by ectonucleotide pyrophosphatase/phosphodiesterase family member 1/3: ENPP3, 106544191; putative bifunctional nucleoside triphosphate pyrophosphatase / methyltransferase: ASMTL.
  UMP <=> Uridine. UMP + H2O <=> Uridine + Orthophosphate (R00963, EC 3.1.3.5). Catalysed by 5'-nucleotidase: NT5C1B, NT5C1A, NT5M, 106549899, NT5C, NT5C2, 106556858; 5'-nucleotidase: NT5E.
  UMP <=> Uridine. UTP + Uridine <=> UDP + UMP (R00967). Catalysed by uridine kinase: UCKL1, UCK1, 106555431.
  UMP <=> Uridine. GTP + Uridine <=> GDP + UMP (R00968, EC 2.7.1.48). Catalysed by uridine kinase: UCKL1, UCK1, 106555431.
  UMP <=> Uridine. ITP + Uridine <=> IDP + UMP (R00970). Catalysed by uridine kinase: UCKL1, UCK1, 106555431.
  UMP <=> Uridine. dGTP + Uridine <=> dGDP + UMP (R01880). Catalysed by uridine kinase: UCKL1, UCK1, 106555431.
  UMP <=> Uridine. dTTP + Uridine <=> dTDP + UMP (R02097). Catalysed by uridine kinase: UCKL1, UCK1, 106555431.
  UMP <=> Uridine. dCTP + Uridine <=> dCDP + UMP (R02327). Catalysed by uridine kinase: UCKL1, UCK1, 106555431.
  UMP <=> Uridine. dUTP + Uridine <=> dUDP + UMP (R02332). Catalysed by uridine kinase: UCKL1, UCK1, 106555431.
  Riboflavin <=> FMN. FMN + H2O <=> Riboflavin + Orthophosphate (R00548, EC 3.1.3.2). Catalysed by low molecular weight phosphotyrosine protein phosphatase: ACP1; lysosomal acid phosphatase: ACP2 (106552249).
  FAD <=> FMN. FAD + H2O <=> AMP + FMN (R00160, EC 3.6.1.9). Catalysed by ectonucleotide pyrophosphatase/phosphodiesterase family member 1/3: ENPP3, 106544191.
  Thiamin diphosphate <=> Thiamin monophosphate. Thiamin diphosphate + H2O <=> Thiamin monophosphate + Orthophosphate (R00615, EC 3.6.1.15). Catalysed by nucleoside-triphosphatase: NTPCR.
  Thiamin diphosphate <=> Thiamin triphosphate. Thiamin diphosphate + ADP <=> Thiamin triphosphate + AMP (R11319, EC 2.7.4.3). Catalysed by adenylate kinase: AK7, 106542100, AK5, AK8, AK1, AK4, AK2, 106556974.
  1-Phosphatidyl-D-myo-inositol <=> Inositol 1-phosphate. 1-Phosphatidyl-D-myo-inositol + H2O <=> Inositol 1-phosphate + 1,2-Diacyl-sn-glycerol (R03332, EC 3.1.4.11, 4.6.1.13). Catalysed by phosphatidylinositol phospholipase C, gamma-1: PLCG1; 1-phosphatidylinositol phosphodiesterase: 106547130; phosphatidylinositol phospholipase C, delta: PLCD4, 106547864, PLCD3, PLCD1; phosphatidylinositol phospholipase C, beta: PLCB1, PLCB4, PLCB2, 106550123, PLCB3; phosphatidylinositol phospholipase C, gamma-2: PLCG2; phosphatidylinositol phospholipase C, zeta: PLCZ1; phosphatidylinositol phospholipase C, eta: PLCH1, PLCH2.
  Inositol 1-phosphate <=> myo-Inositol. Inositol 1-phosphate + H2O <=> myo-Inositol + Orthophosphate (R01185, EC 3.1.3.25). Catalysed by myo-inositol-1(or 4)-monophosphatase: IMPA1, IMPA2.
  myo-Inositol + CDP-diacylglycerol <=> 1-Phosphatidyl-D-myo-inositol. CDP-diacylglycerol + myo-Inositol <=> CMP + 1-Phosphatidyl-D-myo-inositol (R01802, EC 2.7.8.11). Catalysed by CDP-diacylglycerol--inositol 3-phosphatidyltransferase: CDIPT (106546563).
  1-Phosphatidyl-D-myo-inositol <=> 1-Phosphatidyl-1D-myo-inositol 3-phosphate. ATP + 1-Phosphatidyl-D-myo-inositol <=> ADP + 1-Phosphatidyl-1D-myo-inositol 3-phosphate (R03362, EC 2.7.1.137, 2.7.1.154). Catalysed by phosphatidylinositol 3-kinase: PIK3C3 (106542713), PIK3CD (106554370); phosphatidylinositol-4-phosphate 3-kinase: PIK3C2A (106552466), PIK3C2B (106557105).
  1-Phosphatidyl-D-myo-inositol <=> 1-Phosphatidyl-1D-myo-inositol 3-phosphate. 1-Phosphatidyl-1D-myo-inositol 3-phosphate + H2O <=> 1-Phosphatidyl-D-myo-inositol + Orthophosphate (R03363, EC 3.1.3.64, 3.1.3.67). Catalysed by myotubularin: MTM1 (106544400); phosphatidylinositol-3,4,5-trisphosphate 3-phosphatase and dual-specificity protein phosphatase PTEN: PTEN (106555545).
  1-Phosphatidyl-D-myo-inositol <=> 1-Phosphatidyl-1D-myo-inositol 4-phosphate. 1-Phosphatidyl-1D-myo-inositol 4-phosphate + H2O <=> 1-Phosphatidyl-D-myo-inositol + Orthophosphate (R11680, EC 3.1.3.-). Catalysed by phosphatidylinositol 4-phosphatase: SACM1L (106552714); phosphatidylinositol 4-phosphatase: INPP5F (106545727).
  1-Phosphatidyl-1D-myo-inositol 4-phosphate <=> 1-Phosphatidyl-D-myo-inositol 4,5-bisphosphate. 1-Phosphatidyl-D-myo-inositol 4,5-bisphosphate + H2O <=> 1-Phosphatidyl-1D-myo-inositol 4-phosphate + Orthophosphate (R04404, EC 3.1.3.36). Catalysed by inositol polyphosphate 5-phosphatase INPP5B/F: OCRL (106550451); inositol polyphosphate 5-phosphatase INPP5E: INPP5E (106539503); synaptojanin: SYNJ2 (106541959), 106550433, SYNJ1 (106551877).
  1-Phosphatidyl-1D-myo-inositol 4-phosphate <=> 1-Phosphatidyl-1D-myo-inositol 3,4-bisphosphate. ATP + 1-Phosphatidyl-1D-myo-inositol 4-phosphate <=> ADP + 1-Phosphatidyl-1D-myo-inositol 3,4-bisphosphate (R05795, EC 2.7.1.154). Catalysed by phosphatidylinositol-4-phosphate 3-kinase: PIK3C2A, PIK3C2B.
  1-Phosphatidyl-1D-myo-inositol 3,4-bisphosphate <=> 1-Phosphatidyl-1D-myo-inositol 3-phosphate. 1-Phosphatidyl-1D-myo-inositol 3,4-bisphosphate + H2O <=> 1-Phosphatidyl-1D-myo-inositol 3-phosphate + Orthophosphate (R07299, EC 3.1.3.66). Catalysed by inositol polyphosphate-4-phosphatase: INPP4A, INPP4B.
  (GlcN)1 (Ino(acyl)-P)1 (Man)4 (EtN)1 (P)1 <=> (GlcN)1 (Ino(acyl)-P)1 (Man)4 (EtN)2 (P)2. Phosphatidylethanolamine + G00140 <=> 1,2-Diacyl-sn-glycerol + G00141 (R05923, EC 2.7.-.-). Catalysed by GPI ethanolamine phosphate transferase 2/3 subunit F: PIGF; GPI ethanolamine phosphate transferase 3 subunit O: PIGO.
  (GlcN)1 (Ino(acyl)-P)1 (Man)4 (EtN)2 (P)2 <=> (GlcN)1 (Ino(acyl)-P)1 (Man)4 (EtN)3 (P)3. Phosphatidylethanolamine + G00141 <=> 1,2-Diacyl-sn-glycerol + G00151 (R05924, EC 2.7.-.-). Catalysed by GPI ethanolamine phosphate transferase 2/3 subunit F: PIGF; ethanolamine phosphate transferase 2 subunit G: PIGG.
  Menaquinone <=> Menaquinol. Menaquinone + H+ + NADH <=> Menaquinol + NAD+ (R02964, EC 1.6.5.2). Catalysed by NAD(P)H dehydrogenase (quinone): NQO1 (106542222).
  2-Polyprenyl-6-methoxyphenol <=> 2-Polyprenyl-6-methoxy-1,4-benzoquinone. 2-Polyprenyl-6-methoxyphenol + Oxygen <=> 2-Polyprenyl-6-methoxy-1,4-benzoquinone + H2O (R08773, EC 1.14.13.-). Catalysed by 4-hydroxy-3-polyprenylbenzoate 5-hydroxylase / 2-methoxy-6-polyprenylphenol 4-hydroxylase: COQ6.
  2-Polyprenyl-6-methoxy-1,4-benzoquinone <=> 2-Polyprenyl-3-methyl-6-methoxy-1,4-benzoquinone. 2-Polyprenyl-6-methoxy-1,4-benzoquinone + S-Adenosyl-L-methionine <=> 2-Polyprenyl-3-methyl-6-methoxy-1,4-benzoquinone + S-Adenosyl-L-homocysteine (R08774). Catalysed by 2-methoxy-6-polyprenyl-1,4-benzoquinol methylase: COQ5.
  UDP-glucose <=> D-Glucose 1-phosphate. UDP-glucose + H2O <=> UMP + D-Glucose 1-phosphate (R00287, EC 3.6.1.9). Catalysed by ectonucleotide pyrophosphatase/phosphodiesterase family member 1/3: ENPP3, 106544191.
  Sucrose <=> D-Glucose + D-Fructose. Sucrose + H2O <=> D-Fructose + D-Glucose (R00801, EC 3.2.1.20). Catalysed by maltase-glucoamylase: SI; lysosomal alpha-glucosidase: 106544831, GAA (106553676); neutral alpha-glucosidase C: GANC (106547744).
  D-Glucose 1-phosphate <=> alpha-D-Glucose 1,6-bisphosphate. 3-Phospho-D-glyceroyl phosphate + D-Glucose 1-phosphate <=> 3-Phospho-D-glycerate + alpha-D-Glucose 1,6-bisphosphate (R01660, EC 2.7.1.106). Catalysed by glucose-1,6-bisphosphate synthase: PGM2L1 (106546384).
  alpha,alpha-Trehalose <=> D-Glucose. alpha,alpha-Trehalose + H2O <=> 2 D-Glucose (R00010, EC 3.2.1.28). Catalysed by alpha,alpha-trehalase: TREH (106540652).
  Cellobiose <=> D-Glucose. Cellobiose + H2O <=> 2 D-Glucose (R00306, EC 3.2.1.21). Catalysed by beta-glucosidase: 106545539.
  Cellodextrin <=> Cellobiose. Cellodextrin + (n-2) H2O <=> (n-2) D-Glucose + Cellobiose (R02887, EC 3.2.1.21). Catalysed by beta-glucosidase: 106545539.
  beta-D-Glucoside <=> D-Glucose. beta-D-Glucoside + H2O <=> D-Glucose + ROH (R03527, EC 3.2.1.21). Catalysed by beta-glucosidase: 106545539.
  UDP-glucuronate <=> D-Glucuronate. UDP-glucuronate + H2O <=> UDP + D-Glucuronate (R08615, EC 2.4.1.17). Catalysed by glucuronosyltransferase: UGT1A1, 106554926.
  D-Glucuronolactone <=> D-Glucarate. D-Glucuronolactone + NAD+ + 2 H2O <=> D-Glucarate + NADH + H+ (R02957, EC 1.2.1.3). Catalysed by aldehyde dehydrogenase (NAD+): ALDH16A1, ALDH3A2, ALDH2; aldehyde dehydrogenase family 9 member A1: ALDH9A1; aldehyde dehydrogenase family 7 member A1: ALDH7A1.
  L-Arabitol <=> L-Arabinose. L-Arabitol + NAD+ <=> L-Arabinose + NADH + H+ (R01758, EC 1.1.1.21). Catalysed by aldehyde reductase: 106551076.
  L-Arabitol <=> L-Arabinose. L-Arabitol + NADP+ <=> L-Arabinose + NADPH + H+ (R01759, EC 1.1.1.21). Catalysed by aldehyde reductase: 106551076.
  (GlcNAc)3 (Man)3 (Asn)1 <=> (GlcNAc)3 (LFuc)1 (Man)3 (Asn)1. GDP-L-fucose + G00014 <=> GDP + G10770 (R09319, EC 2.4.1.68). Catalysed by glycoprotein 6-alpha-L-fucosyltransferase: FUT8.
  (Gal)1 (GlcNAc)3 (LFuc)1 (Man)3 (Asn)1 <=> (Gal)1 (GlcNAc)2 (LFuc)1 (Man)3 (Asn)1. G13057 + H2O <=> N-Acetyl-D-glucosamine + G13058 (R09323, EC 3.2.1.52). Catalysed by hexosaminidase: HEXD (106541744), 106547540.
  Indole-3-acetaldehyde <=> Indole-3-acetate. Indole-3-acetaldehyde + NAD+ + H2O <=> Indole-3-acetate + NADH + H+ (R02678, EC 1.2.1.3). Catalysed by aldehyde dehydrogenase (NAD+): ALDH16A1, ALDH3A2, ALDH2; aldehyde dehydrogenase family 9 member A1: ALDH9A1; aldehyde dehydrogenase family 7 member A1: ALDH7A1.
  L-Tryptophan <=> Indolepyruvate. L-Tryptophan + H2O + Oxygen <=> Indolepyruvate + Ammonia + Hydrogen peroxide (R00677, EC 1.4.3.2). Catalysed by L-amino-acid oxidase: 106539221, 106544367, 106555017.
  3,4-Dihydroxyphenylacetaldehyde <=> 3,4-Dihydroxyphenylacetate. 3,4-Dihydroxyphenylacetaldehyde + NAD+ + H2O <=> 3,4-Dihydroxyphenylacetate + NADH + H+ (R03300, EC 1.2.1.5). Catalysed by aldehyde dehydrogenase (NAD(P)+): 106538896, ALDH3B1.
  3,4-Dihydroxyphenylacetaldehyde <=> 3,4-Dihydroxyphenylacetate. 3,4-Dihydroxyphenylacetaldehyde + NADP+ + H2O <=> 3,4-Dihydroxyphenylacetate + NADPH + H+ (R03302, EC 1.2.1.5). Catalysed by aldehyde dehydrogenase (NAD(P)+): 106538896, ALDH3B1.
  L-Formylkynurenine <=> Formylanthranilate. L-Formylkynurenine + H2O <=> Formylanthranilate + L-Alanine (R03936, EC 3.7.1.3). Catalysed by kynureninase: KYNU.
  Formylanthranilate <=> Anthranilate. Formylanthranilate + H2O <=> Formate + Anthranilate (R00988, EC 3.5.1.9). Catalysed by arylformamidase: AFMID.
  Anthranilate <=> L-Kynurenine. L-Kynurenine + H2O <=> Anthranilate + L-Alanine (R00987, EC 3.7.1.3). Catalysed by kynureninase: KYNU.
  L-Kynurenine <=> 4-(2-Aminophenyl)-2,4-dioxobutanoate. L-Kynurenine + 2-Oxoglutarate <=> 4-(2-Aminophenyl)-2,4-dioxobutanoate + L-Glutamate (R01956, EC 2.6.1.7). Catalysed by kynurenine---oxoglutarate transaminase / cysteine-S-conjugate beta-lyase / glutamine---phenylpyruvate transaminase: KYAT3; kynurenine/2-aminoadipate aminotransferase: AADAT.
  3-Hydroxyanthranilate <=> Cinnavalininate. 2 3-Hydroxyanthranilate + 4 Oxygen <=> Cinnavalininate + 2 Superoxide + 2 Hydrogen peroxide + 2 H+ (R02670, EC 1.11.1.6). Catalysed by catalase: 106543222, CAT.
  Nicotinamide <=> 1-Methylnicotinamide. S-Adenosyl-L-methionine + Nicotinamide + H+ <=> S-Adenosyl-L-homocysteine + 1-Methylnicotinamide (R01269, EC 2.1.1.1). Catalysed by nicotinamide N-methyltransferase: 106553046, 106555489.
  Nicotinate D-ribonucleotide <=> Deamino-NAD+. Deamino-NAD+ + H2O <=> AMP + Nicotinate D-ribonucleotide (R03004, EC 3.6.1.22, 3.6.1.9). Catalysed by ectonucleotide pyrophosphatase/phosphodiesterase family member 1/3: ENPP3, 106544191; NAD+ diphosphatase: NUDT12 (106546675), NUDT12 (106546676), NUDT13 (106548664).
  Nicotinate D-ribonucleotide <=> Nicotinate D-ribonucleoside. Nicotinate D-ribonucleotide + H2O <=> Nicotinate D-ribonucleoside + Orthophosphate (R03346, EC 3.1.3.5). Catalysed by 5'-nucleotidase: NT5C1B, NT5C1A, NT5M, 106549899, NT5C, NT5C2, 106556858; 5'-nucleotidase: NT5E.
  Nicotinate D-ribonucleoside <=> Nicotinate. Nicotinate D-ribonucleoside + Orthophosphate <=> Nicotinate + alpha-D-Ribose 1-phosphate + H+ (R02295, EC 2.4.2.1). Catalysed by purine-nucleoside phosphorylase: PNP.
  Nicotinate D-ribonucleotide <=> Nicotinate D-ribonucleoside. Nicotinate D-ribonucleotide + ADP <=> Nicotinate D-ribonucleoside + ATP (R03347, EC 2.7.1.173). Catalysed by nicotinamide/nicotinate riboside kinase: NMRK1 (106539532), NMRK2 (106543412).
  NAD+ <=> Nicotinamide. NAD+ + H2O <=> Nicotinamide + ADP-ribose (R00102, EC 3.2.2.6). Catalysed by ADP-ribosyl cyclase 1: CD38 (106543891); NAD(+) hydrolase SARM1: SARM1 (106548101).
  NAD+ <=> NADP+. ATP + NAD+ <=> ADP + NADP+ (R00104, EC 2.7.1.23). Catalysed by NAD+ kinase: NADK2 (106557165).

Name of this pathway: Metabolic pathways - Thamnophis sirtalis (common garter snake)
KEGG pathway tsr01100
